A KEGG organism pathway
Organism: Clostridium acetobutylicum ATCC 824 (Prokaryotes > Bacteria > Clostridia > Clostridium)
Genes are placed on KEGG's reference pathway by orthology. The organism may not use every step.

## Interactions and regulation (reference wiring, genes placed by orthology)
- Key: -> activation, -| inhibition, => induced expression, =| repressed expression, --- binding, -+- dissociation, ..> indirect effect, -/- lost interaction, ... state change.
- Orthophosphate is linked to the complex of CA_C1708 [pstB] + CA_C1707 [pstA] + CA_C1706 [pstC] + CA_C1705 [pstS] (relation type not given)
- L-Glutamine is linked to the complex of glnQ + CA_C0111 [glnH] (relation type not given)
- Lipopolysaccharide is linked to CA_C2329 [wzm] (relation type not given)
- Alkanesulfonate is linked to the complex of CA_C0107 [ssuB] + CA_C0108 [ssuC] + CA_C0106 [ssuA] (relation type not given)
- Sodium cation is linked to the complex of natA + natB (relation type not given)
- Bacitracin is linked to the complex of CA_C2040 [bcrA] + CA_C2041 [bcrB]/CA_C2042 [bcrB] (relation type not given)
- Spermidine/Putrescine is linked to the complex of potA + potB + potC + potD (relation type not given)
- Molybdate is linked to the complex of CA_C0280 [modB] + CA_C0281 [modA] (relation type not given)
- L-Cystine is linked to the complex of CA_C3327 [tcyC] + CA_C3326 [tcyB] + CA_C3325 [tcyA] (relation type not given)
- Lipoprotein is linked to the complex of CA_C0245 [lolD] + CA_C0244 [lolC_E_F] (relation type not given)
- Bacitracin is linked to the complex of CA_C0226 [bceA] + CA_C0227 [bceB] (relation type not given)
- S-Methyl-L-cysteine is linked to the complex of CA_C0879 [yxeO] + CA_C0878 [yxeN] + CA_C0880 [yxeM] (relation type not given)
- Maltose/Maltodextrin is linked to msmX (relation type not given)
- Betaine/Choline/L-Proline is linked to the complex of CA_C1475 [opuA]/CA_C2850 [opuA] + CA_C1473 [opuBD]/CA_C1476 [opuBD] + CA_C1474 [opuC]/CA_C2849 [opuC] (relation type not given)
- Galactose oligosaccharide/Cyclomaltodextrin/Maltodextrin is linked to msmX (relation type not given)
- Melibiose/Raffinose/Isomaltotriose is linked to the complex of msmX + amyC + amyD + msmE (relation type not given)
- Mannitol/D-Sorbitol is linked to msmX (relation type not given)
- D-Methionine is linked to the complex of CA_C0984 [metN] + CA_C0985 [metI] + CA_C0986 [metQ] (relation type not given)
- Sucrose/Maltose/alpha,alpha-Trehalose is linked to msmX (relation type not given)
- Oligopeptide is linked to the complex of oppF/CA_C3641 [oppF]/CA_C3635 [oppF] + oppD/CA_C3642 [oppD]/CA_C3636 [oppD] + oppC/CA_C3637 [oppC]/CA_C3643 [oppC] + oppB/CA_C3638 [oppB]/CA_C3644 [oppB] + oppA group (oppA, CA_C3634 [oppA], CA_C3640 [oppA], CA_C2667 [oppA]) (relation type not given)
- Cellobiose is linked to msmX (relation type not given)
- alpha-1,5-L-Arabinobiose/alpha-1,5-L-Arabinotriose/alpha-1,5-L-Arabinotetraose is linked to msmX (relation type not given)
- Chitobiose is linked to msmX (relation type not given)
- D-Glucose/D-Mannose is linked to msmX (relation type not given)
- Adenosine/Inosine/Uridine is linked to the complex of CA_C0702 [bmpA] + CA_C0705 [nupC] + CA_C0703 [nupA] + CA_C0704 [nupB] (relation type not given)
- Zinc cation is linked to the complex of CA_C2877 [znuC] + CA_C2878 [znuB] + CA_C1593 [znuA] (relation type not given)
- AI-2/D-Ribose/D-Xylose is linked to rbsB (relation type not given)
- Cobalt ion is linked to the complex of cbiQ/CA_C0772 [cbiQ] + cbiM/CA_C0771 [cbiM] + cbiO/CA_C0773 [cbiO] + CA_C1366 [cbiN] (relation type not given)
- Nickel is linked to the complex of cbiQ/CA_C0772 [cbiQ] + cbiM/CA_C0771 [cbiM] + cbiO/CA_C0773 [cbiO] (relation type not given)
- Biotin is linked to bioY/CA_C3456 [bioY] (relation type not given)
- Biotin is linked to the complex of CA_C3100 [ecfT] + CA_C3102 [ecfA1] + bioY/CA_C3456 [bioY] + cbiO (relation type not given)
- sn-Glycerol 3-phosphate is linked to the complex of CA_C0428 [ugpE] + CA_C0427 [ugpA] + CA_C0429 [ugpB] (relation type not given)
- myo-Inositol is linked to CA_C1351 [inositol transport system substrate-binding protein] (relation type not given)

## Genes
- CA_C0106: sulfate ABC transporter substrate-binding protein [K15553]
- CA_C0108: sulfate ABC transporter permease [K15554]
- CA_C0107: sulfate transporter ATPase [K15555; EC 7.6.2.14]
- CA_C0281: molybdate-binding periplasmic protein [K02020]
- CA_C0280: molybdate ABC transporter permease [K02018]
- potD (CA_C0837): spermidine/putrescine ABC transporter substrate-binding protein [K11069]
- potC (CA_C0838): spermidine/putrescine ABC transporter permease II [K11070]
- potB (CA_C0839): spermidine/putrescine ABC transporter permease I [K11071]
- potA (CA_C0840): spermidine/putrescine ABC transporter ATP-binding protein [K11072; EC 7.6.2.11]
- CA_C1474: proline/glycine betaine ABC transporter substrate-binding protein [K05845]
- CA_C2849: proline/glycine betaine ABC transporter permease/substrate-binding protein [K05845]
- CA_C1473: proline/glycine betaine ABC transporter permease [K05846]
- CA_C1476: glycine/betaine ABC transporter permease [K05846]
- CA_C1475: glycine/betaine ABC transporter ATPase [K05847; EC 7.6.2.9]
- CA_C2850: proline/glycine betaine ABC transporter ATPase [K05847; EC 7.6.2.9]
- msmX (CA_C3237): sugar ABC transporter ATP-binding protein [K10112; EC 7.5.2.-]
- msmE (CA_C3672): sugar ABC transporter substrate-binding protein [K10117]
- amyD (CA_C3671): sugar ABC transporter permease [K10118]
- amyC (CA_C3670): sugar permease [K10119]
- CA_C0702: Med/BMP family lipoprotein [K07335]
- CA_C0704: sugar ABC transporter permease [K23535]
- CA_C0705: sugar ABC transporter permease [K23536]
- CA_C0703: sugar ABC transporter ATPase [K23537]
- rbsB (CA_C1453): ribose ABC transporter substrate-binding protein [K10439]
- CA_C1351: periplasmic sugar-binding protein [K17213]
- CA_C0429: glycerol-3-phosphate ABC transporter substrate-binding protein [K05813]
- CA_C0427: glycerol-3-phosphate ABC transporter permease [K05814]
- CA_C0428: sugar permease [K05815]
- CA_C1705: phosphate-binding protein [K02040]
- CA_C1706: phosphate permease [K02037]
- CA_C1707: permease of ATP-dependent phosphate uptake system [K02038]
- CA_C1708: phosphate transporter ATP-binding protein [K02036; EC 7.3.2.1]
- CA_C0111: glutamine-binding periplasmic protein fused to glutamine permease [K10036, K10037]
- glnQ (CA_C0112): glutamine ABC transporter ATP-binding protein [K10038; EC 7.4.2.1]
- CA_C3325: amino acid binding protein [K02424]
- CA_C3326: amino acid ABC transporter permease [K10009]
- CA_C3327: amino acid ABC transporter ATPase [K10010; EC 7.4.2.1]
- CA_C0880: amino acid binding protein [K16961]
- CA_C0878: amino acid ABC transporter permease [K16962]
- CA_C0879: polar amino acid ABC transporter ATPase [K16963]
- CA_C0986: NLPA family lipoprotein [K02073]
- CA_C0985: ABC transporter permease [K02072]
- CA_C0984: ABC transporter ATP-binding protein [K02071]
- CA_C3634: oligopeptide ABC transporter substrate-binding protein [K15580]
- oppA (CA_C3632): oligopeptide ABC transporter substrate-binding protein [K15580]
- CA_C3640: peptide ABC transporter substrate-binding protein [K15580]
- CA_C2667: peptide ABC transporter substrate-binding protein [K15580]
- CA_C3638: oligopeptide ABC transporter permease [K15581]
- oppB (CA_C3631): oligopeptide ABC transporter permease [K15581]
- CA_C3644: oligopeptide ABC transporter permease [K15581]
- CA_C3637: oligopeptide ABC transporter permease [K15582]
- oppC (CA_C3630): oligopeptide ABC transporter permease [K15582]
- CA_C3643: oligopeptide ABC transporter permease [K15582]
- CA_C3642: oligopeptide ABC transporter ATPase [K15583]
- oppD (CA_C3629): oligopeptide ABC transporter ATPase [K15583]
- CA_C3636: oligopeptide ABC transporter ATPase [K15583]
- oppF (CA_C3628): oligopeptide ABC transporter ATPase [K10823]
- CA_C3641: oligopeptide ABC transporter ATPase [K10823]
- CA_C3635: oligopeptide ABC transporter ATPase [K10823]
- CA_C1593: surface adhesin A [K09815]
- CA_C2878: iron (III) ABC transporter permease [K09816]
- CA_C2877: iron (III) ABC transporter ATPase [K09817; EC 7.2.2.20]
- CA_C1366: hypothetical protein [K02009]
- cbiM (CA_C1365): cobalt transport protein CbiM [K02007]
- CA_C0771: cobalt transport protein CbiM [K02007]
- CA_C0772: cobalt permease [K02008]
- cbiQ (CA_C1367): cobalt permease [K02008]
- CA_C0773: cobalt ABC transporter ATPase [K02006]
- cbiO (CA_C1368): cobalt transport ATPase [K02006]
- CA_C3456: hypothetical protein [K03523]
- bioY (CA_C1360): hypothetical protein [K03523]
- bioY (CA_C0211): BioY protein [K03523]
- CA_C3100: cobalt subfamily permease [K16785]
- CA_C3102: cobalt transporter ATP-binding subunit [K16786; EC 7.-.-.-]
- cbiO (CA_C3101): cobalt transporter ATP-binding subunit [K16787; EC 7.-.-.-]
- CA_C2329: polysaccharide ABC transporter permease [K09690]
- natB (CA_C3550): Na+ ABC transporter NatB [K09696]
- natA (CA_C3551): Na+ ABC transporter ATP-binding protein [K09697; EC 7.2.2.4]
- CA_C2041: ABC transporter permease [K19310]
- CA_C2042: ABC transporter permease [K19310]
- CA_C2040: ABC transporter ATPase [K19309]
- CA_C0227: permease [K11632]
- CA_C0226: ABC transporter ATP-binding protein [K11631]
- CA_C0287: hypothetical protein [K20460]
- CA_C0286: hypothetical protein [K20461]
- CA_C0288: ABC transporter ATP-binding protein [K20459]
- CA_C0244: permease [K09808]
- CA_C0245: ABC transporter ATP-binding protein [K09810; EC 7.6.2.-]
- ftsX (CA_C0498): cell division protein FtsX [K09811]
- ftsX (CA_C2661): cell division protein FtsX [K09811]
- ftsE (CA_C0497): cell division ATP-binding protein [K09812]
- CA_C2755: MDR-type ABC transporter ATPase [K18889]
- CA_C2756: MDR-type ABC transporter ATPase [K18890]
- CA_C3282: multidrug/protein/lipid ABC transporter ATPase [K18887]
- CA_C2393: ABC transporter ATPase [K18887]
- CA_C3414: multidrug/protein/lipid ABC transporter ATPase [K18887]
- CA_C3415: multidrug/protein/lipid ABC transporter ATPase [K18888]
- CA_C2392: ABC transporter ATPase [K18888]
- CA_C3281: multidrug/protein/lipid ABC transporter ATPase [K18888]
- CA_P0073: ABC ATPase containing transporter [K20344]
- CA_C3007: ABC transporter ATPase [K18231]
- CA_C0528: ABC transporter ATPase [K19350]

The pathway described above: ABC transporters - Clostridium acetobutylicum ATCC 824
KEGG pathway cac02010
Class: Environmental Information Processing > Membrane transport
